KBase model GCF_000265295.1: Propanoate metabolism
Organism: Sulfurospirillum barnesii SES-3
5 reactions and 3 genes.
The model file names no subsystems; reactions are grouped by the subsystem or pathway that their identifiers have in BiGG, VMH, KEGG or MetaCyc, so a group may be only a fragment of its pathway.

- PPi + Propionyladenylate -> ATP + Propionate in the cytosol. ATP:propanoate adenylyltransferase (EC 6.2.1.1, 6.2.1.17), encoded by SULBA_RS08110.
- ATP + CoA + Propionate <-> ADP + Phosphate + Propionyl-CoA in the cytosol. Propanoate:CoA ligase (ADP-forming) (EC 6.2.1.13), encoded by SULBA_RS08110.
- Phosphate + Propionyl-CoA <-> CoA + Propionyl phosphate in the cytosol. propanoyl-CoA:phosphate propanoyltransferase (EC 2.3.1.-, 2.3.1.222, 2.3.1.8), encoded by SULBA_RS06030.
- ATP + Propionate <-> ADP + Propionyl phosphate in the cytosol. ATP:propanoate phosphotransferase (EC 2.7.2.1, 2.7.2.15), encoded by SULBA_RS06035.
- CoA + Propionyladenylate -> AMP + H+ + Propionyl-CoA in the cytosol. Propionyladenylate:CoA propionyltransferase (EC 6.2.1.1, 6.2.1.17), encoded by SULBA_RS08110.

Genes: SULBA_RS06030, SULBA_RS08110, SULBA_RS06035